One subsystem of Path2Models BMID000000141437, a genome-scale metabolic model of Arcobacter butzleri ED-1: 2 reactions and 2 genes.
The model assigns no subsystems; reactions are grouped by the KEGG pathway of their KEGG reaction, so a group may be only a fragment of its pathway. Arrows are two-way because the pipeline did not curate directions.

reaction | equation | compartment | EC | gene rule | PMID
D-Ribulose-5-phosphate 3-epimerase | D-xylulose 5-phosphate(2-) <-> D-ribulose 5-phosphate(2-) | intracellular | 5.1.3.1 | ABED_0783 | -
UTP:alpha-D-glucose-1-phosphate uridylyltransferase | H(+) + diphosphate(3-) + UDP-D-glucose(2-) <-> H(+) + UTP (3-) + alpha-D-glucose 1-phosphate(2-) | intracellular | 2.7.7.9 | ABED_0767 | -

Subsystem: Pentose and glucuronate interconversions